One subsystem of Sacccaromyces (27410/group-assignment-2021-Group-69420-lycopene-production-in-S.cerevisiae), a genome-scale metabolic model of an organism or community that the file does not name: 53 reactions and 41 genes.
The model file names no subsystems; reactions are grouped by the subsystem or pathway that their identifiers have in BiGG, VMH, KEGG or MetaCyc, so a group may be only a fragment of its pathway.

- H+ + NADH + 2-Dehydro-D-gluconate → D-Gluconate + NAD+ in the cytosol. 2-dehydro-D-gluconate reductase (NADH), encoded by NP_014125.1.
- 5-Dehydro-D-gluconate + H+ + NADPH ⇌ D-Gluconate + NADP+ in the cytosol. 5-dehydro-D-gluconate reductase (EC 1.1.1.69), encoded by NP_009717.1.
- ATP + D-Gluconate → 6-Phospho-D-gluconate + ADP + H+ in the cytosol. Gluconokinase (EC 2.7.1.12), encoded by NP_010534.1.
- H+ + NADPH + 2-Dehydro-D-gluconate → D-Gluconate + NADP+ in the cytosol. 2-dehydro-D-gluconate reductase (NADPH) (EC 1.1.1.215), encoded by NP_014125.1.
- ATP + CoA + Propionate (n-C3:0) → ADP + Phosphate + Propanoyl-CoA in the cytosol. Acetate-CoA ligase (ADP-forming) (EC 6.2.1.13), no gene assigned.
- 2-Oxobutanoate + CoA + Ferredoxin (oxidized form 4:2) ⇌ CO2 + H+ + Propanoyl-CoA + Ferredoxin (reduced form 4:2) in the cytosol. Pyruvate synthase, no gene assigned.
- Butanal + H2O + Ferredoxin (oxidized form 4:2) ⇌ Butyrate (n-C4:0) + 3 H+ + Ferredoxin (reduced form 4:2) in the cytosol. Butyraldehyde:ferredoxin oxidoreductase, no gene assigned.
- Adenosine + H2O → Adenine + D-Ribose in the cytosol. Adenosine hydrolase (EC 3.2.2.8), encoded by NP_010688.4.
- ATP + D-Ribose → ADP + H+ + Alpha-D-Ribose 5-phosphate in the cytosol. Ribokinase (EC 2.7.1.15), encoded by NP_009965.2.
- Alpha-D-Ribose 1-phosphate ⇌ Alpha-D-Ribose 5-phosphate in the cytosol. Phosphopentomutase (EC 5.4.2, 5.4.2.2, 5.4.2.7), encoded by NP_012795.1 or NP_013823.1 or NP_014005.1.
- H2O + NAD+ + Phenylacetaldehyde ⇌ 2 H+ + NADH + Phenylacetic acid in the cytosol. Aldehyde dehydrogenase (phenylacetaldehyde, NAD) (EC 1.2.1.5), encoded by NP_013892.1 or NP_013893.1.
- Butanal + H2O + NAD+ → Butyrate (n-C4:0) + 2 H+ + NADH in the cytosol. Aldehyde dehydrogenase (butanal, NAD), encoded by NP_011904.1.
- D Arabinose ⇌ D-Ribulose in the cytosol. L-fucose isomerase (EC 5.3.1.3), encoded by NP_011988.1.
- 2,4-Dihydroxyhept-2-enedioate → Pyruvate + Succinic semialdehyde in the cytosol. 2,4-dihydroxyhept-2-ene-1,7-dioic acid aldolase (EC 4.1.2.52), no gene assigned.
- ATP + Deoxyribose → 2-Deoxy-D-ribose 5-phosphate + ADP + H+ in the cytosol. Deoxyribokinase (EC 2.7.1.15), encoded by NP_009965.2.
- 2-Deoxy-D-ribose 5-phosphate → Acetaldehyde + Glyceraldehyde 3-phosphate in the cytosol. Deoxyribose-phosphate aldolase (EC 4.1.2.4), no gene assigned.
- Acetaldehyde + H2O + NAD+ → Acetate + 2 H+ + NADH in the cytosol. Aldehyde dehydrogenase (acetaldehyde, NAD) (EC 1.2.1.5), encoded by NP_011904.1 or (NP_011904.1 and NP_013828.1).
- Acetaldehyde + H2O + NADP+ → Acetate + 2 H+ + NADPH in the cytosol. Aldehyde dehydrogenase (acetaldehyde, NADP) (EC 1.2.1.5), encoded by NP_015264.1.
- D-Tagatose 1,6-biphosphate ⇌ Dihydroxyacetone phosphate + Glyceraldehyde 3-phosphate in the cytosol. Tagatose-bisphosphate aldolase (EC 4.1.2.40), no gene assigned.
- D-Glucosamine 6-phosphate + H2O → D-Fructose 6-phosphate + Ammonium in the cytosol. Glucosamine-6-phosphate deaminase (EC 3.5.99.6), no gene assigned.
- D-Mannose 6-phosphate ⇌ D-Fructose 6-phosphate in the cytosol. Mannose-6-phosphate isomerase (EC 5.3.1.8), encoded by NP_010918.1.
- H2O + Melibiose → D-Galactose + D-Glucose in the cytosol. A-galactosidase (melibiose) (EC 3.2.1.22), encoded by NP_009743.3.
- ATP + D-Galactose ⇌ ADP + Alpha-D-Galactose 1-phosphate + H+ in the cytosol. Galactokinase (EC 2.7.1.6), encoded by NP_009576.1.
- Alpha-D-Galactose 1-phosphate + UDPglucose ⇌ D-Glucose 1-phosphate + UDPgalactose in the cytosol. UDPglucose--hexose-1-phosphate uridylyltransferase (EC 2.7.7.12), encoded by NP_009574.1.
- Maltopentaose + Phosphate ⇌ D-Glucose 1-phosphate + Maltotetraose in the cytosol. Maltodextrin phosphorylase (maltopentaose) (EC 2.4.1.1), no gene assigned.
- Maltohexaose + Phosphate ⇌ D-Glucose 1-phosphate + Maltopentaose in the cytosol. Maltodextrin phosphorylase (maltohexaose) (EC 2.4.1.1), no gene assigned.
- D-Glucose 1-phosphate ⇌ D-Glucose 6-phosphate in the cytosol. Phosphoglucomutase (EC 5.4.2.5), encoded by NP_012795.1 or NP_013823.1.
- D-Glucose 6-phosphate + UDPglucose → H+ + Alpha,alpha'-Trehalose 6-phosphate + UDP in the cytosol. Alpha,alpha-trehalose-phosphate synthase (UDP-forming) (EC 2.4.1.15), encoded by (NP_009684.1 and NP_010359.1 and NP_013608.1) or (NP_009684.1 and NP_010359.1 and NP_013988.1).
- H2O + Alpha,alpha'-Trehalose 6-phosphate → Phosphate + Trehalose in the cytosol. Trehalose-phosphatase (EC 3.1.3.12), encoded by (NP_009684.1 and NP_010359.1 and NP_013608.1) or (NP_009684.1 and NP_010359.1 and NP_013988.1).
- H2O + Trehalose → 2 D-Glucose in the cytosol. Alpha,alpha-trehalase (EC 3.2.1.28), encoded by NP_009555.1 or NP_010284.1.
- H2O + Maltotetraose → D-Glucose + Maltotriose in the cytosol. Maltodextrin glucosidase (maltotetraose), no gene assigned.
- H2O + Maltotriose → D-Glucose + Maltose in the cytosol. Maltodextrin glucosidase (maltotriose) (EC 3.2.1.20), no gene assigned.
- UDPglucose ⇌ UDPgalactose in the cytosol. UDPglucose 4-epimerase (EC 5.1.3.2), encoded by NP_009575.1 or NP_013044.1.
- Galactitol 1-phosphate + NAD+ ⇌ H+ + NADH + D-Tagatose 6-phosphate in the cytosol. Galactitol-1-phosphate dehydrogenase (EC 1.1.1.251, 1.1.1.), no gene assigned.
- ATP + D-Tagatose 6-phosphate → ADP + H+ + D-Tagatose 1,6-biphosphate in the cytosol. Phosphofructokinase (EC 2.7.1.56), encoded by NP_011756.1 and NP_013932.1.
- ATP + D-Mannose → ADP + H+ + D-Mannose 6-phosphate in the cytosol. Hexokinase (D-mannose:ATP) (EC 2.7.1.7), encoded by NP_011261.1 or NP_013551.1 or NP_116711.3.
- D-Mannose 1-phosphate ⇌ D-Mannose 6-phosphate in the cytosol. Phosphomannomutase (EC 5.4.2.8), encoded by NP_116609.1.
- H+ + Hydroxypyruvate + NADH → (R)-Glycerate + NAD+ in the cytosol. Hydroxypyruvate reductase (NADH) (EC 1.1.1.81), encoded by NP_014125.1.
- H+ + Hydroxypyruvate + NADPH → (R)-Glycerate + NADP+ in the cytosol. Hydroxypyruvate reductase (NADPH) (EC 1.1.1.81), encoded by NP_014125.1.
- H2O + L-Lactaldehyde + NAD+ → 2 H+ + L-Lactate + NADH in the cytosol. Lactaldehyde dehydrogenase (EC 1.2.1.22), encoded by NP_011904.1.
- D-Mannonate + NAD+ ⇌ D-Fructuronate + H+ + NADH in the cytosol. Mannonate oxidoreductase (EC 1.1.1.57), encoded by NP_010844.1 or NP_014471.3.
- D-Mannonate → 2-Dehydro-3-deoxy-D-gluconate + H2O in the cytosol. D-mannonate hydrolyase (EC 4.2.1.8), no gene assigned.
- 2-Phosphoglycolate + H2O → Glycolate + Phosphate in the cytosol. Phosphoglycolate phosphatase (EC 3.1.3.18), encoded by NP_014774.1.
- H2O + Sucrose → D-Fructose + D-Glucose in the cytosol. Sucrose hydrolyzing enzyme (EC 3.2.1.48), no gene assigned.
- ATP + D-Fructose → ADP + D-Fructose 6-phosphate + H+ in the cytosol. Hexokinase (D-fructose:ATP) (EC 2.7.1.4), encoded by NP_011261.1 or NP_116711.3.
- 2-Oxoglutarate + O2 + Taurine → Aminoacetaldehyde + CO2 + H+ + Sulfite + Succinate in the cytosol. Taurine dioxygenase (EC 1.14.11.17), encoded by NP_013043.1.
- D-Xylose ⇌ D-Xylulose in the cytosol. Xylose isomerase (EC 5.3.1.5), no gene assigned.
- ATP + D-Xylulose → ADP + H+ + D-Xylulose 5-phosphate in the cytosol. Xylulokinase (EC 2.7.1.17), encoded by NP_011710.3.
- Formyl-CoA + Oxalate ⇌ Formate + Oxalyl-CoA in the cytosol. Formyl-CoA Transferase (EC 2.8.3.16), no gene assigned.
- H+ + Oxalyl-CoA → CO2 + Formyl-CoA in the cytosol. Oxalyl-CoA decarboxylase (EC 4.1.1.8), encoded by NP_010895.1.
- Glycerol 3-phosphate + H2O → Glycerol + Phosphate in the cytosol. Glycerol-3-phosphatase (EC 3.1.3.21), encoded by NP_010984.3 or NP_012211.2.
- Glycerol + NAD+ → Dihydroxyacetone + H+ + NADH in the cytosol. Glycerol dehydrogenase (EC 1.1.1.6), no gene assigned.
- ATP + Glycerol → ADP + Glycerol 3-phosphate + H+ in the cytosol. Glycerol kinase (EC 2.7.1.30), encoded by NP_011831.1.

Subsystem: Alternate Carbon Metabolism